iMiceBrain_APOE_annotated_FINAL (BaloniLab/iMiceBrain): Biotin metabolism
Organism: Mus musculus
12 reactions and 2 genes.

1. Biotinidase (biotin), nuclear (BTND1n), EC 3.5.1.12
   Biocytin + H2O → L-Lysine + Biotin  (nucleus)
   Genes: Btd

2. Biotinidase (biotin), extracellular (BTNDe), EC 3.5.1.12
   H2O + Biocytin → Biotin + L-Lysine  (extracellular)
   Genes: Btd

3. Apocarboxylase formation (APOCF)
   L-Lysine + Apocarboxlase (No Lys Residue) → H+ + H2O + Apoc-Lysine  (cytoplasm)

4. Holocarboxylase synthestase (biotin protein ligase) (BTNPL)
   Apoc-Lysine + Biotinyl-5-Adenosine-5'-Monophosphate → H+ + AMP + Holocarboxylase (Biotin Covalent Bound To Lys Residue Of Apoc)  (cytoplasm)
   Genes: Hlcs

5. Proteolysis of apoC-Lys-btn (APOC_LYS_BTNP)
   H2O + Holocarboxylase (Biotin Covalent Bound To Lys Residue Of Apoc) → Apocarboxlase (No Lys Residue) + Biocytin  (cytoplasm)

6. Biotinidase (biotin) (BTND1), EC 3.5.1.12
   H2O + Biocytin → Biotin + L-Lysine  (cytoplasm)
   Genes: Btd

7. Biotin acetyl CoA carboxylase ligase (BACCL), EC 6.2.1.11, 6.3.4.10, 6.3.4.11, 6.3.4.15, 6.3.4.9
   H+ + Biotin + ATP → Diphosphate + Biotinyl-5-Adenosine-5'-Monophosphate  (cytoplasm)
   Genes: Hlcs

8. Proteolysis of apoC-Lys-btn, mitochondrial (APOC_LYS_BTNPm)
   H2O + Holocarboxylase (Biotin Covalent Bound To Lys Residue Of Apoc) → Apocarboxlase (No Lys Residue) + Biocytin  (mitochondrion)

9. Apocarboxylase formation, mitochondrial (APOCFm)
   Apocarboxlase (No Lys Residue) + L-Lysine → H+ + H2O + Apoc-Lysine  (mitochondrion)

10. Holocarboxylase synthestase (biotin protein ligase), mitochondrial (BTNPLm)
   Apoc-Lysine + Biotinyl-5-Adenosine-5'-Monophosphate → H+ + AMP + Holocarboxylase (Biotin Covalent Bound To Lys Residue Of Apoc)  (mitochondrion)
   Genes: Hlcs

11. Biotinidase (biotin), mitochondrial (BTNDm), EC 3.5.1.12
   H2O + Biocytin → L-Lysine + Biotin  (mitochondrion)
   Genes: Btd

12. Biotin-[acetyl-CoA-carboxylase] ligase, mitochondrial (BACCLm), EC 6.2.1.11, 6.3.4.10, 6.3.4.11, 6.3.4.15, 6.3.4.9
   H+ + ATP + Biotin → Diphosphate + Biotinyl-5-Adenosine-5'-Monophosphate  (mitochondrion)
   Genes: Hlcs